Acidithiobacillus_caldus_ac_classic_2_SEED_model (wupeng1998/Acidithiobacillus-Ameehan): Lipopolysaccharide biosynthesis
Organism: Acidithiobacillus caldus
18 reactions and 15 genes.
The model file names no subsystems; reactions are grouped by the subsystem or pathway that their identifiers have in BiGG, VMH, KEGG or MetaCyc, so a group may be only a fragment of its pathway.

1. phosphoenolpyruvate D arabinose 5 phosphate C 1 carboxyvinyltransferase phosphate hydrolysing 2 carboxy 2 oxoethyl forming (rxn02331_c0), EC 2.5.1.55, 4.1.2.16
   H2O + Phosphoenolpyruvate + D-Arabinose5-phosphate → Phosphate + 3-Deoxy-D-manno-octulosonate8-phosphate  (cytosol_0)
   Genes: fig|6666666.949559.peg.2480

2. 3-Deoxy-D-manno-octulosonate-8-phosphate 8-phosphohydrolase (rxn02404_c0), EC 3.1.3.45
   H2O + 3-Deoxy-D-manno-octulosonate8-phosphate → Phosphate + KDO  (cytosol_0)
   Genes: fig|6666666.949559.peg.1407

3. CTP:3-deoxy-D-manno-octulosonate cytidylyltransferase (rxn02405_c0), EC 2.7.7.38
   CTP + KDO → PPi + H+ + CMP-KDO  (cytosol_0)
   Genes: fig|6666666.949559.peg.1185 or (fig|6666666.949559.peg.1262 or fig|6666666.949559.peg.2176)

4. CMP 3 deoxy D manno oct 2 ulosonate KDO lipid IVA 3 deoxy D manno oct 2 ulosonate transferase (rxn03439_c0), EC 2.4.99.13
   CMP-KDO + KDO-lipid IV(A) ⇌ CMP + H+ + kdo2-lipid iva  (cytosol_0)
   Genes: fig|6666666.949559.peg.538

5. Endotoxin Synthesis (lauroyl transferase) (rxn06865_c0), EC 2.3.1.-, 2.3.1.241
   kdo2-lipid iva + Dodecanoyl-ACP → Lauroyl-KDO2-lipid IV(A) + ACP  (cytosol_0)
   Genes: fig|6666666.949559.peg.906

6. Endotoxin Synthesis (myristoyl transferase) (rxn06848_c0), EC 2.3.1.-
   Myristoyl-ACP + Lauroyl-KDO2-lipid IV(A) → kdo2-lipid a + ACP  (cytosol_0)
   Genes: unknown gene

7. CMP 3 deoxy D manno oct 2 ulosonate lipid IVA 3 deoxy D manno oct 2 ulosonate transferase (rxn03182_c0), EC 2.4.99.12
   CMP-KDO + Lipid IV(A) ⇌ CMP + H+ + KDO-lipid IV(A)  (cytosol_0)
   Genes: fig|6666666.949559.peg.538

8. 3 Hydroxytetradecanoly acyl carrier protein UDP N acetyl glucosamine 3 O 3 hydroxytetradecanoyltransferase (rxn06729_c0), EC 2.3.1.129
   UDP-N-acetylglucosamine + H+ + HMA → UDP-3-O-(beta-hydroxymyristoyl)-N-acetylglucosamine + ACP  (cytosol_0)
   Genes: fig|6666666.949559.peg.2169

9. UDP 3 O 3R 3 hydroxymyristoyl N acetylglucosamine amidohydrolase (rxn03146_c0), EC 3.5.1.108
   H2O + UDP-3-O-(beta-hydroxymyristoyl)-N-acetylglucosamine ⇌ Acetate + UDP-3-O-(beta-hydroxymyristoyl)-D-glucosamine  (cytosol_0)
   Genes: fig|6666666.949559.peg.551

10. 3R 3 hydroxymyristoyl acyl carrier protein UDP 3 O 3R 3 hydroxymyristoyl alpha D glucosamine N acetyltransferase (rxn06723_c0), EC 2.3.1.191
   UDP-3-O-(beta-hydroxymyristoyl)-D-glucosamine + HMA → UDP-2,3-bis(3-hydroxytetradecanoyl)glucosamine + ACP  (cytosol_0)
   Genes: fig|6666666.949559.peg.2171

11. UDP 2 3 bis3 hydroxytetradecanoylglucosamine 2 3 bis 3 hydroxytetradecanoyl alpha D glucosaminyl 1 phosphate 2 3 bis3 hydroxytetradecanoyl glucosaminyltransferase (rxn03159_c0), EC 2.4.1.182
   UDP-2,3-bis(3-hydroxytetradecanoyl)glucosamine + Lipid X ⇌ UDP + Lipid A disaccharide  (cytosol_0)
   Genes: fig|6666666.949559.peg.2166

12. ATP 2 3 2 3 tetrakis3 hydroxytetradecanoyl D glucosaminyl beta D 1 6 glucosaminyl alpha phosphate 4 O phosphotransferase (rxn03181_c0), EC 2.7.1.130
   ATP + Lipid A disaccharide ⇌ ADP + H+ + Lipid IV(A)  (cytosol_0)
   Genes: fig|6666666.949559.peg.1183

13. UDP 2 3 bis3R 3 hydroxymyristoyl alpha D glucosamine 2 3 bis3R 3 hydroxymyristoyl beta D glucosaminyl 1 phosphate phosphohydrolase (rxn03130_c0), EC 3.6.1.54
   H2O + UDP-2,3-bis(3-hydroxytetradecanoyl)glucosamine → 2 H+ + UMP + Lipid X  (cytosol_0)
   Genes: fig|6666666.949559.peg.329

14. D glycero beta D manno heptose 7 phosphate aldose ketose isomerase (rxn03917_c0), EC 5.3.1.28
   Sedoheptulose7-phosphate → D-Glycero-D-manno-heptose7-phosphate  (cytosol_0)
   Genes: unknown gene

15. ATP D glycero beta D manno heptose 7 phosphate 1 phosphotransferase (rxn03918_c0), EC 2.7.1.167
   ATP + D-Glycero-D-manno-heptose7-phosphate → D-Glycero-D-manno-heptose1-7-bisphosphate + ADP + H+  (cytosol_0)
   Genes: unknown gene

16. D glycero beta D manno heptose 1 7 bisphosphate 7 phosphohydrolase (rxn03919_c0), EC 3.1.3.82
   H2O + D-Glycero-D-manno-heptose1-7-bisphosphate → Phosphate + D-Glycero-D-manno-heptose1-phosphate  (cytosol_0)
   Genes: fig|6666666.949559.peg.886

17. ATP D glycero beta D manno heptose 1 phosphate adenylyltransferase (rxn03916_c0), EC 2.7.7.70
   ATP + D-Glycero-D-manno-heptose1-phosphate → ADP-D-glycero-D-manno-heptose + PPi  (cytosol_0)
   Genes: unknown gene

18. ADP-D-glycero-D-manno-heptose 6-epimerase (rxn03511_c0), EC 5.1.3.20
   ADP-D-glycero-D-manno-heptose ⇌ ADP-L-glycero-D-manno-heptose  (cytosol_0)
   Genes: fig|6666666.949559.peg.2057